One subsystem of Path2Models BMID000000141364, a genome-scale metabolic model of Corynebacterium diphtheriae (strain 31A): 1 reaction and 2 genes.
The model assigns no subsystems; reactions are grouped by the KEGG pathway of their KEGG reaction, so a group may be only a fragment of its pathway. Arrows are two-way because the pipeline did not curate directions.

1. R05146, EC 2.3.1.-
   (KDO)2-(lauroyl)-lipid IVA + holo-[acyl-carrier protein] <=> a dodecanoyl-[acp] + (KDO)2-lipid IVA  (intracellular)
   Genes: CD31A_1402 or MetaCyc_GH9X_1433_MONOMER

Subsystem: Lipopolysaccharide biosynthesis